R_intestinalis_L182 (cumbof/muODE): cis-vaccenate biosynthesis
Organism: an organism or community that the file does not name
71 reactions and 7 genes.

reaction | equation | compartment | EC | gene rule | PMID
rxn05324_c0: Dodecanoyl-[acyl-carrier protein]:malonyl-CoA C-acyltransferase(decarboxylating, oxoacyl- and enoyl-reducing) | H+ + NADH + (2E)-Dodecenoyl-[acp] -> NAD + Dodecanoyl-ACP | cytosol | 1.3.1.9 | LR027880_1_310 | -
rxn05345_c0: dodecanoyl-[acyl-carrier-protein]:malonyl-[acyl-carrier-protein] C-acyltransferase (decarboxylating) | H+ + Dodecanoyl-ACP + Malonyl-acyl-carrierprotein- -> CO2 + 3-oxotetradecanoyl-acp + ACP | cytosol | 2.3.1.179, 2.3.1.41 | LR027880_1_312 or LR027880_1_313 or LR027880_1_316 | -
rxn05342_c0: (3R)-3-Hydroxytetradecanoyl-[acyl-carrier-protein]:NADP+ oxidoreductase | NADP + HMA <-> H+ + NADPH + 3-oxotetradecanoyl-acp | cytosol | 1.1.1.100 | LR027880_1_312 | -
rxn06556_c0: Dodecanoyl-[acyl-carrier-protein] hydrolase | H2O + Dodecanoyl-ACP -> H+ + ACP + ddca | cytosol | 3.1.2.21 | LR027880_1_176 or LR027880_1_2298 or LR027880_1_2300 | -
rxn05329_c0: (3R)-3-Hydroxybutanoyl-[acyl-carrier-protein] hydro-lyase | (R)-3-Hydroxybutanoyl-[acyl-carrier protein] -> H2O + But-2-enoyl-[acyl-carrier protein] | cytosol | 4.2.1.59 | - | -
rxn05322_c0: Butyryl-[acyl-carrier protein]:malonyl-CoA C-acyltransferase(decarboxylating, oxoacyl- and enoyl-reducing) | H+ + NADH + But-2-enoyl-[acyl-carrier protein] -> NAD + Butyryl-ACP | cytosol | 1.3.1.9 | LR027880_1_310 | -
rxn05346_c0: butyryl-[acyl-carrier protein]:malonyl-[acyl-carrier-protein] C-acyltransferase (decarboxylating) | H+ + Butyryl-ACP + Malonyl-acyl-carrierprotein- -> CO2 + 3-Oxohexanoyl-[acp] + ACP | cytosol | 2.3.1.179, 2.3.1.41 | LR027880_1_312 or LR027880_1_313 or LR027880_1_316 | -
rxn05337_c0: (3R)-3-Hydroxyhexanoyl-[acyl-carrier-protein]:NADP+ oxidoreductase | NADP + D-3-Hydroxyhexanoyl-[acp] <-> H+ + NADPH + 3-Oxohexanoyl-[acp] | cytosol | 1.1.1.100 | LR027880_1_312 | -
rxn07981_c0: 3-hydroxyacyl-[acyl-carrier-protein] dehydratase (n-C4:0) | (R)-3-Hydroxyacyl-[acyl-carrier protein] <-> H2O + But-2-enoyl-[acyl-carrier protein] | cytosol | 4.2.1.59 | - | -
rxn05330_c0: (3R)-3-Hydroxybutanoyl-[acyl-carrier-protein] hydro-lyase | D-3-Hydroxyhexanoyl-[acp] <-> H2O + (2E)-Hexenoyl-[acp] | cytosol | 2.3.1.85, 2.3.1.86 | LR027880_1_312 | -
rxn05326_c0: Hexanoyl-[acyl-carrier protein]:malonyl-CoA C-acyltransferase(decarboxylating, oxoacyl- and enoyl-reducing) | H+ + NADH + (2E)-Hexenoyl-[acp] -> NAD + Hexanoyl-ACP | cytosol | 1.3.1.9 | LR027880_1_310 | -
rxn05350_c0: hexanoyl-[acyl-carrier protein]:malonyl-[acyl-carrier-protein] C-acyltransferase (decarboxylating) | H+ + Hexanoyl-ACP + Malonyl-acyl-carrierprotein- -> CO2 + 3-oxooctanoyl-acp + ACP | cytosol | 2.3.1.179, 2.3.1.41 | LR027880_1_312 or LR027880_1_313 or LR027880_1_316 | -
rxn05341_c0: (3R)-3-Hydroxyoctanoyl-[acyl-carrier-protein]:NADP+ oxidoreductase | NADP + (R)-3-Hydroxyoctanoyl-[acyl-carrier protein] <-> H+ + NADPH + 3-oxooctanoyl-acp | cytosol | 1.1.1.100 | LR027880_1_312 | -
rxn05332_c0: (3R)-3-Hydroxypalmitoyl-[acyl-carrier-protein] hydro-lyase | R-3-hydroxypalmitoyl-acyl-carrierprotein- <-> H2O + (2E)-Hexadecenoyl-[acp] | cytosol | 2.3.1.85, 2.3.1.86 | LR027880_1_312 | -
rxn05328_c0: Hexadecanoyl-[acyl-carrier protein]:malonyl-CoA C-acyltransferase(decarboxylating, oxoacyl- and enoyl-reducing) | H+ + NADH + (2E)-Hexadecenoyl-[acp] -> NAD + hexadecanoyl-acp | cytosol | 1.3.1.9 | LR027880_1_310 | -
rxn08392_c0: trans hexadecenoyl-[acp] reductase | H+ + NADH + (2E)-Hexadecenoyl-[acp] -> NAD + Palmitoyl-ACP | cytosol | 1.3.1.9 | LR027880_1_310 | -
rxn05334_c0: (3R)-3-Hydroxybutanoyl-[acyl-carrier-protein] hydro-lyase | (R)-3-Hydroxyoctanoyl-[acyl-carrier protein] -> H2O + (2E)-Octenoyl-[acp] | cytosol | 2.3.1.85, 2.3.1.86 | LR027880_1_312 | -
rxn05325_c0: Octanoyl-[acyl-carrier protein]:malonyl-CoA C-acyltransferase(decarboxylating, oxoacyl- and enoyl-reducing) | H+ + NADH + (2E)-Octenoyl-[acp] -> NAD + Octanoyl-ACP | cytosol | 1.3.1.9 | LR027880_1_310 | -
rxn05343_c0: Octanoyl-[acyl-carrier protein]:malonyl-[acyl-carrier-protein] C-acyltransferase (decarboxylating) | H+ + Octanoyl-ACP + Malonyl-acyl-carrierprotein- -> CO2 + 3-oxodecanoyl-acp + ACP | cytosol | 2.3.1.179, 2.3.1.41 | LR027880_1_312 or LR027880_1_313 or LR027880_1_316 | -
rxn05338_c0: (3R)-3-Hydroxydecanoyl-[acyl-carrier-protein]:NADP+ oxidoreductase | H+ + NADPH + 3-oxodecanoyl-acp -> NADP + (R)-3-Hydroxydecanoyl-[acyl-carrier protein] | cytosol | 1.1.1.100 | LR027880_1_312 | -
rxn05333_c0: (3R)-3-Hydroxybutanoyl-[acyl-carrier-protein] hydro-lyase | (R)-3-Hydroxydecanoyl-[acyl-carrier protein] <-> H2O + (2E)-Decenoyl-[acp] | cytosol | 2.3.1.85, 2.3.1.86 | LR027880_1_312 | -
rxn05327_c0: Decanoyl-[acyl-carrier protein]:malonyl-CoA C-acyltransferase(decarboxylating, oxoacyl- and enoyl-reducing) | H+ + NADH + (2E)-Decenoyl-[acp] -> NAD + Decanoyl-ACP | cytosol | 1.3.1.9 | LR027880_1_310 | -
rxn05348_c0: Decanoyl-[acyl-carrier protein]:malonyl-[acyl-carrier-protein] C-acyltransferase (decarboxylating) | H+ + Decanoyl-ACP + Malonyl-acyl-carrierprotein- -> CO2 + 3-oxododecanoyl-acp + ACP | cytosol | 2.3.1.179, 2.3.1.41 | LR027880_1_312 or LR027880_1_313 or LR027880_1_316 | -
rxn05340_c0: (3R)-3-Hydroxydodecanoyl-[acyl-carrier-protein]:NADP+ oxidoreductase | NADP + D-3-Hydroxydodecanoyl-[acp] <-> H+ + NADPH + 3-oxododecanoyl-acp | cytosol | 1.1.1.100 | LR027880_1_312 | -
rxn08433_c0: fatty-acyl-ACP hydrolase | H2O + Decanoyl-ACP -> H+ + ACP + Decanoate | cytosol | 3.1.2.14 | - | -
rxn08438_c0: fatty-acyl-ACP hydrolase | H2O + Octanoyl-ACP -> H+ + ACP + octanoate | cytosol | 3.1.2.14 | - | -
rxn05335_c0: (3R)-3-Hydroxypalmitoyl-[acyl-carrier-protein] hydro-lyase | HMA <-> H2O + (2E)-Tetradecenoyl-[acp] | cytosol | 2.3.1.85, 2.3.1.86 | LR027880_1_312 | -
rxn05323_c0: Tetradecanoyl-[acyl-carrier protein]:malonyl-CoA C-acyltransferase(decarboxylating, oxoacyl- and enoyl-reducing) | H+ + NADH + (2E)-Tetradecenoyl-[acp] -> NAD + Myristoyl-ACP | cytosol | 1.3.1.9 | LR027880_1_310 | -
rxn05344_c0: Tetradecanoyl-[acyl-carrier protein]:malonyl-[acyl-carrier-protein] C-acyltransferase (decarboxylating) | H+ + Myristoyl-ACP + Malonyl-acyl-carrierprotein- -> CO2 + 3-oxohexadecanoyl-acp + ACP | cytosol | 2.3.1.179, 2.3.1.41 | LR027880_1_312 or LR027880_1_313 or LR027880_1_316 | -
rxn05336_c0: (3R)-3-Hydroxypalmitoyl-[acyl-carrier-protein]:NADP+ oxidoreductase | NADP + R-3-hydroxypalmitoyl-acyl-carrierprotein- <-> H+ + NADPH + 3-oxohexadecanoyl-acp | cytosol | 1.1.1.100 | LR027880_1_312 | -
rxn08434_c0: fatty-acyl-ACP hydrolase | H2O + Myristoyl-ACP -> H+ + ACP + Myristic acid | cytosol | 3.1.2.14 | - | -
rxn05339_c0: (3R)-3-Hydroxybutanoyl-[acyl-carrier protein]:NADP+ oxidoreductase | NADP + (R)-3-Hydroxybutanoyl-[acyl-carrier protein] <-> H+ + NADPH + Acetoacetyl-ACP | cytosol | 1.1.1.100 | LR027880_1_312 | -
rxn05347_c0: Acyl-[acyl-carrier-protein]:malonyl-[acyl-carrier-protein] C-acyltransferase (decarboxylating) | H+ + Malonyl-acyl-carrierprotein- + Acetyl-ACP -> CO2 + Acetoacetyl-ACP + ACP | cytosol | 2.3.1.179, 2.3.1.41 | LR027880_1_312 or LR027880_1_313 or LR027880_1_316 | -
rxn05360_c0: 4-methyl-3-oxo-hexanoyl-ACP:NADP+ oxidoreductase | H+ + NADPH + 4-methyl-3-oxo-hexanoyl-ACP <-> NADP + 4-methyl-3-hydroxy-hexanoyl-ACP | cytosol | 1.1.1.100 | LR027880_1_312 | -
rxn05364_c0: 6-methyl-3-oxo-octanoyl-ACP:NADP+ oxidoreductase | H+ + NADPH + 6-methyl-3-oxo-octanoyl-ACP <-> NADP + 6-methyl-3-hydroxy-octanoyl-ACP | cytosol | 1.1.1.100 | LR027880_1_312 | -
rxn05368_c0: 8-methyl-3-oxo-decanoyl-ACP:NADP+ oxidoreductase | H+ + NADPH + 8-methyl-3-oxo-decanoyl-ACP <-> NADP + 8-methyl-3-hydroxy-decanoyl-ACP | cytosol | 1.1.1.100 | LR027880_1_312 | -
rxn05372_c0: 10-methyl-3-oxo-dodecanoyl-ACP:NADP+ oxidoreductase | H+ + NADPH + 10-methyl-3-oxo-dodecanoyl-ACP <-> NADP + 10-methyl-3-hydroxy-dodecanoyl-ACP | cytosol | 1.1.1.100 | LR027880_1_312 | -
rxn05376_c0: 12-methyl-3-oxo-tetra-decanoyl-ACP:NADP+ oxidoreductase | H+ + NADPH + 12-methyl-3-oxo-tetra-decanoyl-ACP <-> NADP + 12-methyl-3-hydroxy-tetra-decanoyl-ACP | cytosol | 1.1.1.100 | LR027880_1_312 | -
rxn05380_c0: 14-methyl-3-oxo-hexa-decanoyl-ACP:NADP+ oxidoreductase | H+ + NADPH + 14-methyl-3-oxo-hexa-decanoyl-ACP <-> NADP + 14-methyl-3-hydroxy-hexa-decanoyl-ACP | cytosol | 1.1.1.100 | LR027880_1_312 | -
rxn05385_c0: 5-methyl-3-oxo-hexanoyl-ACP:NADP+ oxidoreductase | H+ + NADPH + 5-methyl-3-oxo-hexanoyl-ACP <-> NADP + 5-methyl-3-hydroxy-hexanoyl-ACP | cytosol | 1.1.1.100 | LR027880_1_312 | -
rxn05389_c0: 7-methyl-3-oxo-octanoyl-ACP:NADP+ oxidoreductase | H+ + NADPH + 7-methyl-3-oxo-octanoyl-ACP <-> NADP + 7-methyl-3-hydroxy-octanoyl-ACP | cytosol | 1.1.1.100 | LR027880_1_312 | -
rxn05393_c0: 9-methyl-3-oxo-decanoyl-ACP:NADP+ oxidoreductase | H+ + NADPH + 9-methyl-3-oxo-decanoyl-ACP <-> NADP + 9-methyl-3-hydroxy-decanoyl-ACP | cytosol | 1.1.1.100 | LR027880_1_312 | -
rxn05397_c0: 11-methyl-3-oxo-dodecanoyl-ACP:NADP+ oxidoreductase | H+ + NADPH + 11-methyl-3-oxo-dodecanoyl-ACP <-> NADP + 11-methyl-3-hydroxy-dodecanoyl-ACP | cytosol | 1.1.1.100 | LR027880_1_312 | -
rxn05401_c0: 13-methyl-3-oxo-tetra-decanoyl-ACP:NADP+ oxidoreductase | H+ + NADPH + 13-methyl-3-oxo-tetra-decanoyl-ACP <-> NADP + 13-methyl-3-hydroxy-tetra-decanoyl-ACP | cytosol | 1.1.1.100 | LR027880_1_312 | -
rxn05405_c0: 15-methyl-3-oxo-hexa-decanoyl-ACP:NADP+ oxidoreductase | H+ + NADPH + 15-methyl-3-oxo-hexa-decanoyl-ACP <-> NADP + 15-methyl-3-hydroxy-hexa-decanoyl-ACP | cytosol | 1.1.1.100 | LR027880_1_312 | -
rxn05410_c0: 4-methyl-3-oxo-pentanoyl-ACP:NADP+ oxidoreductase | H+ + NADPH + 4-methyl-3-oxo-pentanoyl-ACP <-> NADP + 4-methyl-3-hydroxy-pentanoyl-ACP | cytosol | 1.1.1.100 | LR027880_1_312 | -
rxn05414_c0: 6-methyl-3-oxo-heptanoyl-ACP:NADP+ oxidoreductase | H+ + NADPH + 6-methyl-3-oxo-heptanoyl-ACP <-> NADP + 6-methyl-3-hydroxy-heptanoyl-ACP | cytosol | 1.1.1.100 | LR027880_1_312 | -
rxn05418_c0: 8-methyl-3-oxo-nonanoyl-ACP:NADP+ oxidoreductase | H+ + NADPH + 8-methyl-3-oxo-nonanoyl-ACP <-> NADP + 8-methyl-3-hydroxy-nonanoyl-ACP | cytosol | 1.1.1.100 | LR027880_1_312 | -
rxn05422_c0: 10-methyl-3-oxo-undecanoyl-ACP:NADP+ oxidoreductase | H+ + NADPH + 10-methyl-3-oxo-undecanoyl-ACP <-> NADP + 10-methyl-3-hydroxy-undecanoyl-ACP | cytosol | 1.1.1.100 | LR027880_1_312 | -
rxn05426_c0: 12-methyl-3-oxo-tridecanoyl-ACP:NADP+ oxidoreductase | H+ + NADPH + 12-methyl-3-oxo-tridecanoyl-ACP <-> NADP + 12-methyl-3-hydroxy-tridecanoyl-ACP | cytosol | 1.1.1.100 | LR027880_1_312 | -
rxn05430_c0: 14-methyl-3-oxo-pentadecanoyl-ACP:NADP+ oxidoreductase | H+ + NADPH + 14-methyl-3-oxo-pentadecanoyl-ACP <-> NADP + 14-methyl-3-hydroxy-pentadecanoyl-ACP | cytosol | 1.1.1.100 | LR027880_1_312 | -
rxn05461_c0: 3-Hydroxyoctodecanoyl-ACP:NADP+ oxidoreductase | H+ + NADPH + 3-Oxooctodecanoyl-ACP <-> NADP + 3-Hydroxyoctodecanoyl-ACP | cytosol | 1.1.1.100 | LR027880_1_312 | -
rxn05994_c0: acyl-[acyl-carrier-protein]:NAD+ oxidoreductase | H+ + NADH + trans-2,3-Dehydroacyl-[acyl-carrier protein] -> NAD + Acyl-[acyl-carrier protein] | cytosol | 1.3.1.9 | LR027880_1_310 | -
rxn06698_c0: (3R)-3-Hydroxypalmitoyl-[acyl-carrier protein] hydro-lyase | R-3-hydroxypalmitoyl-acyl-carrierprotein- <-> H2O + 2-Hexadecenoyl-[acyl-carrier protein] | cytosol | 4.2.1.59 | - | -
rxn07579_c0: rxn07579 | H+ + NADH + (2E)-Octadecenoyl-[acp] -> NAD + Stearoyl-[acyl-carrier protein] | cytosol | 1.3.1.9 | LR027880_1_310 | -
rxn34724_c0: RXN-9548 | H2O + Stearoyl-[acyl-carrier protein] -> H+ + ACP + ocdca | cytosol | 3.1.2.14 | - | -
rxn07987_c0: 3-oxoacyl-[acyl-carrier-protein] reductase (n-C12:1) | H+ + NADPH + 3-oxo-cis-dodec-5-enoyl-[acyl-carrier protein] <-> NADP + (R)-3-hydroxy-cis-dodec-5-enoyl-[acyl-carrier protein] | cytosol | 1.1.1.100 | LR027880_1_312 | -
rxn07976_c0: 3-hydroxyacyl-[acyl-carrier-protein] dehydratase (n-C12:1) | (R)-3-hydroxy-cis-dodec-5-enoyl-[acyl-carrier protein] -> H2O + trans-3-cis-5-dodecenoyl-[acyl-carrier protein] | cytosol | 4.2.1.59 | - | -
rxn08386_c0: enoyl-[acyl-carrier-protein] reductase (NADH) (n-C12:1) | H+ + NADH + trans-3-cis-5-dodecenoyl-[acyl-carrier protein] <-> NAD + cis-dodec-5-enoyl-[acyl-carrier protein] | cytosol | 1.3.1.9 | LR027880_1_310 | -
rxn07989_c0: 3-oxoacyl-[acyl-carrier-protein] reductase (n-C14:1) | H+ + NADPH + 3-oxo-cis-myristol-7-eoyl-[acyl-carrier protein] <-> NADP + (R)-3-hydroxy-cis-myristol-7-eoyl-[acyl-carrier protein] | cytosol | 1.1.1.100 | LR027880_1_312 | -
rxn07977_c0: 3-hydroxyacyl-[acyl-carrier-protein] dehydratase (n-C14:1) | (R)-3-hydroxy-cis-myristol-7-eoyl-[acyl-carrier protein] -> H2O + trans-3-cis-7-myristoleoyl-[acyl-carrier protein] | cytosol | 4.2.1.59 | - | -
rxn08390_c0: enoyl-[acyl-carrier-protein] reductase (NADH) (n-C14:1) | H+ + NADH + trans-3-cis-7-myristoleoyl-[acyl-carrier protein] <-> NAD + Tetradecenoyl-ACP | cytosol | 1.3.1.9 | LR027880_1_310 | -
rxn07991_c0: 3-oxoacyl-[acyl-carrier-protein] reductase (n-C16:1) | H+ + NADPH + 3-oxo-cis-palm-9-eoyl-[acyl-carrier protein] <-> NADP + (R)-3-hydroxy-cis-palm-9-eoyl-[acyl-carrier protein] | cytosol | 1.1.1.100 | LR027880_1_312 | -
rxn07978_c0: 3-hydroxyacyl-[acyl-carrier-protein] dehydratase (n-C16:1) | (R)-3-hydroxy-cis-palm-9-eoyl-[acyl-carrier protein] -> H2O + trans-3-cis-9-palmitoleoyl-[acyl-carrier protein] | cytosol | 4.2.1.59 | - | -
rxn08394_c0: enoyl-[acyl-carrier-protein] reductase (NADH) (n-C16:1) | H+ + NADH + trans-3-cis-9-palmitoleoyl-[acyl-carrier protein] <-> NAD + Hexadecenoyl-ACP | cytosol | 1.3.1.9 | LR027880_1_310 | -
rxn07992_c0: 3-oxoacyl-[acyl-carrier-protein] reductase (n-C18:0) | H+ + NADPH + 3-Oxooctadecanoyl-[acyl-carrier protein] <-> NADP + R-3-Hydroxyoctadecanoyl-acyl-carrierprotein- | cytosol | 1.1.1.100 | LR027880_1_312 | -
rxn07979_c0: 3-hydroxyacyl-[acyl-carrier-protein] dehydratase (n-C18:0) | R-3-Hydroxyoctadecanoyl-acyl-carrierprotein- -> H2O + trans-octadec-2-enoyl-[acyl-carrier protein] | cytosol | 4.2.1.59 | - | -
rxn07993_c0: 3-oxoacyl-[acyl-carrier-protein] reductase (n-C18:1) | H+ + NADPH + 3-oxo-cis-vacc-11-enoyl-[acyl-carrier protein] <-> NADP + (R)-3-hydroxy-cis-vacc-11-enoyl-[acyl-carrier protein] | cytosol | 1.1.1.100 | LR027880_1_312 | -
rxn07980_c0: 3-hydroxyacyl-[acyl-carrier-protein] dehydratase (n-C18:1) | (R)-3-hydroxy-cis-vacc-11-enoyl-[acyl-carrier protein] -> H2O + trans-3-cis-11-vacceoyl-[acyl-carrier protein] | cytosol | 4.2.1.59 | - | -
rxn08398_c0: enoyl-[acyl-carrier-protein] reductase (NADH) (n-C18:1) | H+ + NADH + trans-3-cis-11-vacceoyl-[acyl-carrier protein] <-> NAD + Octadecenoyl-ACP | cytosol | 1.3.1.9 | LR027880_1_310 | -
rxn09456_c0: fatty-acyl-ACP hydrolase | H2O + Octadecanoyl-ACP -> H+ + ACP + ocdca | cytosol | 3.1.2.14 | - | -

Genes: LR027880_1_310, LR027880_1_312, LR027880_1_313, LR027880_1_316, LR027880_1_176, LR027880_1_2298, LR027880_1_2300